# Metabolic pathways - Pectobacterium quasiaquaticum (part 3 of 8)
KEGG pathway pqu01100
Organism: Pectobacterium quasiaquaticum (Prokaryotes > Bacteria > Enterobacteria > Pectobacterium)
Projected from a reference pathway through KEGG orthologs, so not all of it need apply to this organism.

## Ubiquinone biosynthesis, prokaryotes, chorismate (+ polyprenyl-PP) => ubiquinol (module M00117, complete in this genome)
(4) 2-Polyprenylphenol <=> 2-Polyprenyl-6-hydroxyphenol. 2-Polyprenylphenol + NADPH + H+ + Oxygen <=> 2-Polyprenyl-6-hydroxyphenol + NADP+ + H2O (R08768, EC 1.14.13.240). Catalysed by 2-polyprenylphenol 6-hydroxylase: ubiI (IG609_002410).
(5) 2-Polyprenyl-6-hydroxyphenol <=> 2-Polyprenyl-6-methoxyphenol. 2-Polyprenyl-6-hydroxyphenol + S-Adenosyl-L-methionine <=> 2-Polyprenyl-6-methoxyphenol + S-Adenosyl-L-homocysteine (R08769, EC 2.1.1.222). Catalysed by 2-polyprenyl-6-hydroxyphenyl methylase / 3-demethylubiquinone-9 3-methyltransferase: ubiG (IG609_014600).
(6) 2-Polyprenyl-6-methoxyphenol <=> 2-Methoxy-6-all-trans-polyprenyl-1,4-benzoquinol. 2-Polyprenyl-6-methoxyphenol + Oxygen <=> 2-Methoxy-6-all-trans-polyprenyl-1,4-benzoquinol + H2O (R12658, EC 1.14.13.-). Catalysed by 2-octaprenyl-6-methoxyphenol hydroxylase: ubiH (IG609_002415).
(7) 2-Methoxy-6-all-trans-polyprenyl-1,4-benzoquinol <=> 5-Methoxy-2-methyl-3-(all-trans-polyprenyl)benzene-1,4-diol. S-Adenosyl-L-methionine + 2-Methoxy-6-all-trans-polyprenyl-1,4-benzoquinol <=> S-Adenosyl-L-homocysteine + 5-Methoxy-2-methyl-3-(all-trans-polyprenyl)benzene-1,4-diol (R09737, EC 2.1.1.201). Catalysed by demethylmenaquinone methyltransferase / 2-methoxy-6-polyprenyl-1,4-benzoquinol methylase: ubiE.
(8) 5-Methoxy-2-methyl-3-(all-trans-polyprenyl)benzene-1,4-diol <=> 3-Demethylubiquinol. 5-Methoxy-2-methyl-3-(all-trans-polyprenyl)benzene-1,4-diol + Reduced acceptor + Oxygen <=> 3-Demethylubiquinol + Acceptor + H2O (R12067, EC 1.14.99.60). Catalysed by 3-demethoxyubiquinol 3-hydroxylase: ubiF (IG609_014255).
(9) 3-Demethylubiquinol <=> Ubiquinol. S-Adenosyl-L-methionine + 3-Demethylubiquinol <=> S-Adenosyl-L-homocysteine + Ubiquinol (R12657, EC 2.1.1.64). Catalysed by 2-polyprenyl-6-hydroxyphenyl methylase / 3-demethylubiquinone-9 3-methyltransferase: ubiG.

## C5 isoprenoid biosynthesis, non-mevalonate pathway (module M00096, complete in this genome)
(1) D-Glyceraldehyde 3-phosphate + Pyruvate <=> 1-Deoxy-D-xylulose 5-phosphate. Pyruvate + D-Glyceraldehyde 3-phosphate <=> 1-Deoxy-D-xylulose 5-phosphate + CO2 (R05636, EC 2.2.1.7). Catalysed by 1-deoxy-D-xylulose-5-phosphate synthase: dxs (IG609_014940).
(2) 1-Deoxy-D-xylulose 5-phosphate <=> 2-C-Methyl-D-erythritol 4-phosphate. 2-C-Methyl-D-erythritol 4-phosphate + NADP+ <=> 1-Deoxy-D-xylulose 5-phosphate + NADPH + H+ (R05688, EC 1.1.1.267). Catalysed by 1-deoxy-D-xylulose-5-phosphate reductoisomerase: ispC (IG609_015335).
(3) 2-C-Methyl-D-erythritol 4-phosphate <=> 4-(Cytidine 5'-diphospho)-2-C-methyl-D-erythritol. 2-C-Methyl-D-erythritol 4-phosphate + CTP <=> 4-(Cytidine 5'-diphospho)-2-C-methyl-D-erythritol + Diphosphate (R05633, EC 2.7.7.60). Catalysed by 2-C-methyl-D-erythritol 4-phosphate cytidylyltransferase: ispD (IG609_004040).
(4) 4-(Cytidine 5'-diphospho)-2-C-methyl-D-erythritol <=> 2-Phospho-4-(cytidine 5'-diphospho)-2-C-methyl-D-erythritol. 4-(Cytidine 5'-diphospho)-2-C-methyl-D-erythritol + ATP <=> 2-Phospho-4-(cytidine 5'-diphospho)-2-C-methyl-D-erythritol + ADP (R05634, EC 2.7.1.148). Catalysed by 4-diphosphocytidyl-2-C-methyl-D-erythritol kinase: ispE (IG609_010460).
(5) 2-Phospho-4-(cytidine 5'-diphospho)-2-C-methyl-D-erythritol <=> 2-C-Methyl-D-erythritol 2,4-cyclodiphosphate. 2-Phospho-4-(cytidine 5'-diphospho)-2-C-methyl-D-erythritol <=> 2-C-Methyl-D-erythritol 2,4-cyclodiphosphate + CMP (R05637, EC 4.6.1.12). Catalysed by 2-C-methyl-D-erythritol 2,4-cyclodiphosphate synthase: ispF (IG609_004045).
(6) 2-C-Methyl-D-erythritol 2,4-cyclodiphosphate <=> 1-Hydroxy-2-methyl-2-butenyl 4-diphosphate. 2-C-Methyl-D-erythritol 2,4-cyclodiphosphate + 2 Reduced ferredoxin <=> 1-Hydroxy-2-methyl-2-butenyl 4-diphosphate + H2O + 2 Oxidized ferredoxin (R08689, EC 1.17.7.1). Catalysed by (E)-4-hydroxy-3-methylbut-2-enyl-diphosphate synthase: ispG (IG609_005640). Alternatively: 1-Hydroxy-2-methyl-2-butenyl 4-diphosphate + H2O + Oxidized flavodoxin <=> 2-C-Methyl-D-erythritol 2,4-cyclodiphosphate + Reduced flavodoxin (R10859, EC 1.17.7.3). Catalysed by (E)-4-hydroxy-3-methylbut-2-enyl-diphosphate synthase: ispG.
(7) 1-Hydroxy-2-methyl-2-butenyl 4-diphosphate <=> Isopentenyl diphosphate. 1-Hydroxy-2-methyl-2-butenyl 4-diphosphate + 2 Reduced ferredoxin + 2 H+ <=> Isopentenyl diphosphate + 2 Oxidized ferredoxin + H2O (R05884, EC 1.17.7.4). Catalysed by 4-hydroxy-3-methylbut-2-en-1-yl diphosphate reductase: ispH (IG609_017205).
(8) Isopentenyl diphosphate <=> Dimethylallyl diphosphate (R01123, EC 5.3.3.2). Catalysed by isopentenyl-diphosphate Delta-isomerase: idi (IG609_012575).

## Thiamine biosynthesis, prokaryotes, AIR (+ DXP/tyrosine) => TMP/TPP (module M00127, complete in this genome)
(1) Sulfur-carrier protein <=> Adenylyl-[sulfur-carrier protein]. Sulfur-carrier protein + ATP <=> Adenylyl-[sulfur-carrier protein] + Diphosphate (R07459, EC 2.7.7.73). Catalysed by sulfur carrier protein ThiS adenylyltransferase: IG609_001085.
(2) Adenylyl-[sulfur-carrier protein] <=> Thiocarboxy-[sulfur-carrier protein]. [Enzyme]-S-sulfanylcysteine + Adenylyl-[sulfur-carrier protein] + Reduced acceptor <=> AMP + Thiocarboxy-[sulfur-carrier protein] + [Enzyme]-cysteine + Acceptor (R07461, EC 2.8.1.4). Catalysed by tRNA uracil 4-sulfurtransferase: thiI (IG609_014925).
(3) New starting compound: L-Tyrosine <=> Iminoglycine. L-Tyrosine + S-Adenosyl-L-methionine + Reduced acceptor <=> Iminoglycine + 4-Cresol + 5'-Deoxyadenosine + L-Methionine + Acceptor (R10246, EC 4.1.99.19). Catalysed by 2-iminoacetate synthase: thiH (IG609_001070).
(4) 1-Deoxy-D-xylulose 5-phosphate + Iminoglycine + Thiocarboxy-[sulfur-carrier protein] <=> 2-[(2R,5Z)-2-Carboxy-4-methylthiazol-5(2H)-ylidene]ethyl phosphate. 1-Deoxy-D-xylulose 5-phosphate + Iminoglycine + Thiocarboxy-[sulfur-carrier protein] <=> 2-[(2R,5Z)-2-Carboxy-4-methylthiazol-5(2H)-ylidene]ethyl phosphate + Sulfur-carrier protein + 2 H2O (R10247, EC 2.8.1.10). Catalysed by thiazole synthase: IG609_001075.
(5) 2-[(2R,5Z)-2-Carboxy-4-methylthiazol-5(2H)-ylidene]ethyl phosphate <=> 2-(2-Carboxy-4-methylthiazol-5-yl)ethyl phosphate. Reaction R09977. No gene is listed for this step.
(6) New starting compound: Aminoimidazole ribotide <=> 4-Amino-2-methyl-5-(phosphooxymethyl)pyrimidine. Aminoimidazole ribotide + S-Adenosyl-L-methionine <=> 4-Amino-2-methyl-5-(phosphooxymethyl)pyrimidine + 5'-Deoxyadenosine + L-Methionine + Formate + CO (R03472, EC 4.1.99.17). Catalysed by phosphomethylpyrimidine synthase: thiC (IG609_001095).
(7) 4-Amino-2-methyl-5-(phosphooxymethyl)pyrimidine <=> 4-Amino-5-hydroxymethyl-2-methylpyrimidine diphosphate. ATP + 4-Amino-2-methyl-5-(phosphooxymethyl)pyrimidine <=> ADP + 4-Amino-5-hydroxymethyl-2-methylpyrimidine diphosphate (R04509, EC 2.7.4.7). Catalysed by hydroxymethylpyrimidine/phosphomethylpyrimidine kinase: thiD (IG609_005810).
(8) 4-Amino-5-hydroxymethyl-2-methylpyrimidine diphosphate + 2-(2-Carboxy-4-methylthiazol-5-yl)ethyl phosphate <=> Thiamin monophosphate. 4-Amino-5-hydroxymethyl-2-methylpyrimidine diphosphate + 2-(2-Carboxy-4-methylthiazol-5-yl)ethyl phosphate <=> Thiamin monophosphate + Diphosphate + CO2 (R10712, EC 2.5.1.3). Catalysed by thiamine-phosphate pyrophosphorylase: thiE (IG609_001090).
(9) Thiamin monophosphate <=> Thiamin diphosphate. ATP + Thiamin monophosphate <=> ADP + Thiamin diphosphate (R00617, EC 2.7.4.16). Catalysed by thiamine-monophosphate kinase: thiL (IG609_014950).

## Deoxyribonucleotide biosynthesis, ADP/GDP/CDP/UDP => dATP/dGTP/dCTP/dUTP (module M00053, complete in this genome)
(1) ADP <=> dADP. dADP + Thioredoxin disulfide + H2O <=> Thioredoxin + ADP (R02017, EC 1.17.4.1). Catalysed by ribonucleoside-diphosphate reductase alpha chain: nrdE (IG609_005055), nrdA (IG609_014605); ribonucleoside-diphosphate reductase beta chain: nrdF (IG609_005050), nrdB (IG609_014610).
(2) dADP <=> dATP. ATP + dADP <=> ADP + dATP (R01137, EC 2.7.4.6). Catalysed by nucleoside-diphosphate kinase: ndk (IG609_005620).
(3) New starting compound: GDP <=> dGDP. dGDP + Thioredoxin disulfide + H2O <=> GDP + Thioredoxin (R02019, EC 1.17.4.1). Catalysed by ribonucleoside-diphosphate reductase alpha chain: nrdE, nrdA; ribonucleoside-diphosphate reductase beta chain: nrdF, nrdB.
(4) dGDP <=> dGTP. ATP + dGDP <=> ADP + dGTP (R01857, EC 2.7.4.6). Catalysed by nucleoside-diphosphate kinase: ndk.
(5) New starting compound: CDP <=> dCDP. dCDP + Thioredoxin disulfide + H2O <=> Thioredoxin + CDP (R02024, EC 1.17.4.1). Catalysed by ribonucleoside-diphosphate reductase alpha chain: nrdE, nrdA; ribonucleoside-diphosphate reductase beta chain: nrdF, nrdB.
(6) dCDP <=> dCTP. ATP + dCDP <=> ADP + dCTP (R02326, EC 2.7.4.6). Catalysed by nucleoside-diphosphate kinase: ndk.
(7) New starting compound: UDP <=> dUDP. dUDP + Thioredoxin disulfide + H2O <=> Thioredoxin + UDP (R02018, EC 1.17.4.1). Catalysed by ribonucleoside-diphosphate reductase alpha chain: nrdE, nrdA; ribonucleoside-diphosphate reductase beta chain: nrdF, nrdB.
(8) dUDP <=> dUTP. ATP + dUDP <=> ADP + dUTP (R02331, EC 2.7.4.6). Catalysed by nucleoside-diphosphate kinase: ndk.

## Gluconeogenesis, oxaloacetate => fructose-6P (module M00003, complete in this genome)
(1) Oxaloacetate <=> Phosphoenolpyruvate. ATP + Oxaloacetate <=> ADP + Phosphoenolpyruvate + CO2 (R00341, EC 4.1.1.49). Catalysed by phosphoenolpyruvate carboxykinase (ATP): pckA (IG609_018435).
(2) Phosphoenolpyruvate <=> 2-Phospho-D-glycerate. Reaction R00658 (eno), as in step 9 of module M00001.
(3) 2-Phospho-D-glycerate <=> 3-Phospho-D-glycerate. Reaction R01518 (gpmA, gpmB), as in step 8 of module M00001.
(4) 3-Phospho-D-glycerate <=> 3-Phospho-D-glyceroyl phosphate. Reaction R01512 (pgk), as in step 7 of module M00001.
(5) 3-Phospho-D-glyceroyl phosphate <=> D-Glyceraldehyde 3-phosphate. Reaction R01061 (gapA), as in step 6 of module M00001.
(6) D-Glyceraldehyde 3-phosphate <=> Glycerone phosphate. Reaction R01015 (tpiA, IG609_016200), as in step 5 of module M00001.
(7) Glycerone phosphate + D-Glyceraldehyde 3-phosphate <=> D-Fructose 1,6-bisphosphate. Reaction R01068 (fbaA), as in step 4 of module M00001.
(8) D-Fructose 1,6-bisphosphate <=> D-Fructose 6-phosphate. D-Fructose 1,6-bisphosphate + H2O <=> D-Fructose 6-phosphate + Orthophosphate (R00762, EC 3.1.3.11). Catalysed by fructose-1,6-bisphosphatase II: glpX (IG609_000680); fructose-1,6-bisphosphatase I: fbp (IG609_017530).

## Siroheme biosynthesis, glutamyl-tRNA => siroheme (module M00846, complete in this genome)
(1) L-Glutamyl-tRNA(Glu) <=> (S)-4-Amino-5-oxopentanoate. Reaction R04109 (hemA), as in step 2 of module M00121.
(2) (S)-4-Amino-5-oxopentanoate <=> 5-Aminolevulinate. Reaction R02272 (hemL), as in step 3 of module M00121.
(3) 5-Aminolevulinate <=> Porphobilinogen. Reaction R00036 (hemB), as in step 4 of module M00121.
(4) Porphobilinogen <=> Hydroxymethylbilane. Reaction R00084 (hemC), as in step 5 of module M00121.
(5) Hydroxymethylbilane <=> Uroporphyrinogen III. Reaction R03165 (hemD), as in step 6 of module M00121.
(6) Uroporphyrinogen III <=> Precorrin 2. 2 S-Adenosyl-L-methionine + Uroporphyrinogen III <=> 2 S-Adenosyl-L-homocysteine + Precorrin 2 (R03194, EC 2.1.1.107). Catalysed by uroporphyrin-III C-methyltransferase / precorrin-2 dehydrogenase / sirohydrochlorin ferrochelatase: cobA (IG609_003995), cobA (IG609_018315); uroporphyrin-III C-methyltransferase: cobA (IG609_006715); uroporphyrin-III C-methyltransferase: hemX (IG609_018865).
(7) Precorrin 2 <=> Sirohydrochlorin. Precorrin 2 + NAD+ <=> Sirohydrochlorin + NADH + H+ (R03947, EC 1.3.1.76). Catalysed by uroporphyrin-III C-methyltransferase / precorrin-2 dehydrogenase / sirohydrochlorin ferrochelatase: cobA.
(8) Sirohydrochlorin <=> Siroheme. Siroheme + 2 H+ <=> Fe2+ + Sirohydrochlorin (R02864, EC 4.99.1.4). Catalysed by uroporphyrin-III C-methyltransferase / precorrin-2 dehydrogenase / sirohydrochlorin ferrochelatase: cobA.

## Ubiquinone biosynthesis, O2-independent, prokaryotes, chorismate (+ polyprenyl-PP) => ubiquinol (module M00989, complete in this genome)
(1) Chorismate <=> 4-Hydroxybenzoate. Reaction R01302 (ubiC), as in step 1 of module M00117.
(2) 4-Hydroxybenzoate + all-trans-Polyprenyl diphosphate <=> 4-Hydroxy-3-polyprenylbenzoate. Reaction R05000 (ubiA), as in step 2 of module M00117.
(3) 4-Hydroxy-3-polyprenylbenzoate <=> 2-Polyprenylphenol. Reaction R04985 (ubiD, IG609_006440), as in step 3 of module M00117.
(4) 2-Polyprenylphenol <=> 2-Polyprenyl-6-hydroxyphenol. 2-Polyprenylphenol + Prephenate + Acceptor <=> 2-Polyprenyl-6-hydroxyphenol + Phenylpyruvate + CO2 + Reduced acceptor (R13439, EC 1.97.1.15). Catalysed by 2-(all-trans-polyprenyl)phenol 6-hydroxylase (prephenate) UbiU: IG609_003100; 2-(all-trans-polyprenyl)phenol 6-hydroxylase (prephenate) UbiV: IG609_003095.
(5) 2-Polyprenyl-6-hydroxyphenol <=> 2-Polyprenyl-6-methoxyphenol. Reaction R08769 (ubiG), as in step 5 of module M00117.
(6) 2-Polyprenyl-6-methoxyphenol <=> 2-Methoxy-6-all-trans-polyprenyl-1,4-benzoquinol. 2-Polyprenyl-6-methoxyphenol + Prephenate + Acceptor <=> 2-Methoxy-6-all-trans-polyprenyl-1,4-benzoquinol + Phenylpyruvate + CO2 + Reduced acceptor (R13440, EC 1.97.1.15). Catalysed by 2-(all-trans-polyprenyl)phenol 6-hydroxylase (prephenate) UbiU: IG609_003100; 2-(all-trans-polyprenyl)phenol 6-hydroxylase (prephenate) UbiV: IG609_003095.
(7) 2-Methoxy-6-all-trans-polyprenyl-1,4-benzoquinol <=> 5-Methoxy-2-methyl-3-(all-trans-polyprenyl)benzene-1,4-diol. Reaction R09737 (ubiE), as in step 7 of module M00117.
(8) 5-Methoxy-2-methyl-3-(all-trans-polyprenyl)benzene-1,4-diol <=> 3-Demethylubiquinol. 5-Methoxy-2-methyl-3-(all-trans-polyprenyl)benzene-1,4-diol + Prephenate + Acceptor <=> 3-Demethylubiquinol + Phenylpyruvate + CO2 + Reduced acceptor (R13441, EC 1.97.1.15). Catalysed by 2-(all-trans-polyprenyl)phenol 6-hydroxylase (prephenate) UbiU: IG609_003100; 2-(all-trans-polyprenyl)phenol 6-hydroxylase (prephenate) UbiV: IG609_003095.
(9) 3-Demethylubiquinol <=> Ubiquinol. Reaction R12657 (ubiG), as in step 9 of module M00117.

## PreQ1 biosynthesis, GTP => 7-Aminomethyl-7-deazaguanine (module M00988, complete in this genome)
(1) GTP <=> Formamidopyrimidine nucleoside triphosphate. Reaction R00428 (folE), as in step 1 of module M00126.
(2) Formamidopyrimidine nucleoside triphosphate <=> 2,5-Diaminopyrimidine nucleoside triphosphate. Reaction R05046 (folE), as in step 2 of module M00126.
(3) 2,5-Diaminopyrimidine nucleoside triphosphate <=> 2,5-Diamino-6-(5'-triphosphoryl-3',4'-trihydroxy-2'-oxopentyl)-amino-4-oxopyrimidine. Reaction R05048 (folE), as in step 3 of module M00126.
(4) 2,5-Diamino-6-(5'-triphosphoryl-3',4'-trihydroxy-2'-oxopentyl)-amino-4-oxopyrimidine <=> 7,8-Dihydroneopterin 3'-triphosphate. Reaction R04639 (folE), as in step 4 of module M00126.
(5) 7,8-Dihydroneopterin 3'-triphosphate <=> 6-Carboxy-5,6,7,8-tetrahydropterin. 7,8-Dihydroneopterin 3'-triphosphate + H2O <=> 6-Carboxy-5,6,7,8-tetrahydropterin + Acetaldehyde + Triphosphate (R09959, EC 4.1.2.50). Catalysed by 6-pyruvoyltetrahydropterin/6-carboxytetrahydropterin synthase: queD (IG609_003960).
(6) 6-Carboxy-5,6,7,8-tetrahydropterin <=> 7-Carboxy-7-carbaguanine. 6-Carboxy-5,6,7,8-tetrahydropterin <=> 7-Carboxy-7-carbaguanine + Ammonia (R10002, EC 4.3.99.3). Catalysed by 7-carboxy-7-deazaguanine synthase: queE (IG609_003955).
(7) 7-Carboxy-7-carbaguanine <=> 7-Cyano-7-carbaguanine. 2 ATP + Ammonia + 7-Carboxy-7-carbaguanine <=> 2 AMP + 2 Diphosphate + 7-Cyano-7-carbaguanine (R09978, EC 6.3.4.20). Catalysed by 7-cyano-7-deazaguanine synthase: queC (IG609_014820).
(8) 7-Cyano-7-carbaguanine <=> 7-Aminomethyl-7-carbaguanine. 7-Aminomethyl-7-carbaguanine + 2 NADP+ <=> 7-Cyano-7-carbaguanine + 2 NADPH + 2 H+ (R07605, EC 1.7.1.13). Catalysed by 7-cyano-7-deazaguanine reductase: queF (IG609_015400).

## Shikimate pathway, phosphoenolpyruvate + erythrose-4P => chorismate (module M00022, complete in this genome)
(1) Phosphoenolpyruvate + D-Erythrose 4-phosphate <=> 2-Dehydro-3-deoxy-D-arabino-heptonate 7-phosphate. Phosphoenolpyruvate + D-Erythrose 4-phosphate + H2O <=> 2-Dehydro-3-deoxy-D-arabino-heptonate 7-phosphate + Orthophosphate (R01826, EC 2.5.1.54). Catalysed by 3-deoxy-7-phosphoheptulonate synthase: IG609_004935, IG609_012020, aroG (IG609_013905).
(2) 2-Dehydro-3-deoxy-D-arabino-heptonate 7-phosphate <=> 3-Dehydroquinate. 2-Dehydro-3-deoxy-D-arabino-heptonate 7-phosphate <=> 3-Dehydroquinate + Orthophosphate (R03083, EC 4.2.3.4). Catalysed by 3-dehydroquinate synthase: aroB (IG609_018370).
(3) 3-Dehydroquinate <=> 3-Dehydroshikimate. 3-Dehydroquinate <=> 3-Dehydroshikimate + H2O (R03084, EC 4.2.1.10). Catalysed by 3-dehydroquinate dehydratase II: aroQ (IG609_001285).
(4) 3-Dehydroshikimate <=> Shikimate. Shikimate + NADP+ <=> 3-Dehydroshikimate + NADPH + H+ (R02413, EC 1.1.1.25). Catalysed by shikimate dehydrogenase: aroE (IG609_017885).
(5) Shikimate <=> Shikimate 3-phosphate. ATP + Shikimate <=> ADP + Shikimate 3-phosphate (R02412, EC 2.7.1.71). Catalysed by shikimate kinase: aroL (IG609_015075), aroK (IG609_018375).
(6) Shikimate 3-phosphate <=> 5-O-(1-Carboxyvinyl)-3-phosphoshikimate. Phosphoenolpyruvate + Shikimate 3-phosphate <=> Orthophosphate + 5-O-(1-Carboxyvinyl)-3-phosphoshikimate (R03460, EC 2.5.1.19). Catalysed by 3-phosphoshikimate 1-carboxyvinyltransferase: aroA (IG609_008280).
(7) 5-O-(1-Carboxyvinyl)-3-phosphoshikimate <=> Chorismate. 5-O-(1-Carboxyvinyl)-3-phosphoshikimate <=> Chorismate + Orthophosphate (R01714, EC 4.2.3.5). Catalysed by chorismate synthase: aroC (IG609_006355).

## Pyridoxal phosphate biosynthesis, erythrose-4P => pyridoxal-P (module M00124, complete in this genome)
(1) D-Erythrose 4-phosphate <=> 4-Phospho-D-erythronate. D-Erythrose 4-phosphate + NAD+ + H2O <=> 4-Phospho-D-erythronate + NADH + H+ (R01825, EC 1.2.1.72). Catalysed by D-erythrose 4-phosphate dehydrogenase: epd (IG609_017465).
(2) 4-Phospho-D-erythronate <=> 2-Oxo-3-hydroxy-4-phosphobutanoate. 4-Phospho-D-erythronate + NAD+ <=> 2-Oxo-3-hydroxy-4-phosphobutanoate + NADH + H+ (R04210, EC 1.1.1.290). Catalysed by erythronate-4-phosphate dehydrogenase: pdxB (IG609_006395).
(3) 2-Oxo-3-hydroxy-4-phosphobutanoate <=> O-Phospho-4-hydroxy-L-threonine. O-Phospho-4-hydroxy-L-threonine + 2-Oxoglutarate <=> 2-Oxo-3-hydroxy-4-phosphobutanoate + L-Glutamate (R05085, EC 2.6.1.52). Catalysed by phosphoserine aminotransferase: serC (IG609_008275).
(4) O-Phospho-4-hydroxy-L-threonine <=> 2-Amino-3-oxo-4-phosphonooxybutyrate. O-Phospho-4-hydroxy-L-threonine + NAD+ <=> 2-Amino-3-oxo-4-phosphonooxybutyrate + NADH + H+ (R05681, EC 1.1.1.262). Catalysed by 4-hydroxythreonine-4-phosphate dehydrogenase: pdxA (IG609_017140).
(5) 2-Amino-3-oxo-4-phosphonooxybutyrate <=> 3-Amino-2-oxopropyl phosphate. 2-Amino-3-oxo-4-phosphonooxybutyrate <=> 3-Amino-2-oxopropyl phosphate + CO2 (R07406, EC 1.1.1.262). Catalysed by 4-hydroxythreonine-4-phosphate dehydrogenase: pdxA.
(6) 3-Amino-2-oxopropyl phosphate <=> Pyridoxine phosphate. 3-Amino-2-oxopropyl phosphate + 1-Deoxy-D-xylulose 5-phosphate <=> Pyridoxine phosphate + Orthophosphate + 2 H2O (R05838, EC 2.6.99.2). Catalysed by pyridoxine 5-phosphate synthase: pdxJ (IG609_005370).
(7) Pyridoxine phosphate <=> Pyridoxal phosphate. Pyridoxine phosphate + Oxygen <=> Hydrogen peroxide + Pyridoxal phosphate (R00278, EC 1.4.3.5). Catalysed by pyridoxamine 5'-phosphate oxidase: pdxH (IG609_011235).

## UDP-MurNAc biosynthesis, Fru-6P => UDP-MurNAc (module M00995, complete in this genome)
(1) D-Fructose 6-phosphate <=> D-Glucosamine 6-phosphate. L-Glutamine + D-Fructose 6-phosphate <=> L-Glutamate + D-Glucosamine 6-phosphate (R00768, EC 2.6.1.16). Catalysed by glutamine---fructose-6-phosphate transaminase (isomerizing): glmS (IG609_020235).
(2) D-Glucosamine 6-phosphate <=> alpha-D-Glucosamine 1-phosphate. alpha-D-Glucosamine 1-phosphate <=> D-Glucosamine 6-phosphate (R02060, EC 5.4.2.10). Catalysed by phosphoglucosamine mutase: glmM (IG609_002950).
(3) alpha-D-Glucosamine 1-phosphate <=> N-Acetyl-alpha-D-glucosamine 1-phosphate. Acetyl-CoA + alpha-D-Glucosamine 1-phosphate <=> CoA + N-Acetyl-alpha-D-glucosamine 1-phosphate (R05332, EC 2.3.1.157). Catalysed by bifunctional UDP-N-acetylglucosamine pyrophosphorylase / glucosamine-1-phosphate N-acetyltransferase: glmU (IG609_020230).
(4) N-Acetyl-alpha-D-glucosamine 1-phosphate <=> UDP-N-acetyl-alpha-D-glucosamine. UTP + N-Acetyl-alpha-D-glucosamine 1-phosphate <=> Diphosphate + UDP-N-acetyl-alpha-D-glucosamine (R00416, EC 2.7.7.23). Catalysed by bifunctional UDP-N-acetylglucosamine pyrophosphorylase / glucosamine-1-phosphate N-acetyltransferase: glmU.
(5) UDP-N-acetyl-alpha-D-glucosamine <=> UDP-N-acetyl-3-(1-carboxyvinyl)-D-glucosamine. Phosphoenolpyruvate + UDP-N-acetyl-alpha-D-glucosamine <=> UDP-N-acetyl-3-(1-carboxyvinyl)-D-glucosamine + Orthophosphate (R00660, EC 2.5.1.7). Catalysed by UDP-N-acetylglucosamine 1-carboxyvinyltransferase: murA (IG609_001475).
(6) UDP-N-acetyl-3-(1-carboxyvinyl)-D-glucosamine <=> UDP-N-acetylmuramate. UDP-N-acetylmuramate + NAD+ <=> UDP-N-acetyl-3-(1-carboxyvinyl)-D-glucosamine + NADH + H+ (R03191, EC 1.3.1.98). Catalysed by UDP-N-acetylmuramate dehydrogenase: murB (IG609_000970). Alternatively: UDP-N-acetylmuramate + NADP+ <=> UDP-N-acetyl-3-(1-carboxyvinyl)-D-glucosamine + NADPH + H+ (R03192, EC 1.3.1.98). Catalysed by UDP-N-acetylmuramate dehydrogenase: murB.

## Tryptophan biosynthesis, chorismate => tryptophan (module M00023, complete in this genome)
(1) Chorismate <=> Anthranilate. Chorismate + Ammonia <=> Anthranilate + Pyruvate + H2O (R00985, EC 4.1.3.27). Catalysed by anthranilate synthase component I: IG609_009920; anthranilate synthase component II: IG609_009915. Alternatively: Chorismate + L-Glutamine <=> Anthranilate + Pyruvate + L-Glutamate (R00986, EC 4.1.3.27). Catalysed by anthranilate synthase component I: IG609_009920; anthranilate synthase component II: IG609_009915.
(2) Anthranilate <=> N-(5-Phospho-D-ribosyl)anthranilate. N-(5-Phospho-D-ribosyl)anthranilate + Diphosphate <=> Anthranilate + 5-Phospho-alpha-D-ribose 1-diphosphate (R01073, EC 2.4.2.18). Catalysed by anthranilate phosphoribosyltransferase: trpD (IG609_009910).
(3) N-(5-Phospho-D-ribosyl)anthranilate <=> 1-(2-Carboxyphenylamino)-1-deoxy-D-ribulose 5-phosphate (R03509, EC 5.3.1.24). Catalysed by indole-3-glycerol phosphate synthase / phosphoribosylanthranilate isomerase: trpCF (IG609_009905).
(4) 1-(2-Carboxyphenylamino)-1-deoxy-D-ribulose 5-phosphate <=> Indoleglycerol phosphate. 1-(2-Carboxyphenylamino)-1-deoxy-D-ribulose 5-phosphate <=> Indoleglycerol phosphate + CO2 + H2O (R03508, EC 4.1.1.48). Catalysed by indole-3-glycerol phosphate synthase / phosphoribosylanthranilate isomerase: trpCF.
(5) Indoleglycerol phosphate <=> L-Tryptophan. L-Serine + Indoleglycerol phosphate <=> L-Tryptophan + D-Glyceraldehyde 3-phosphate + H2O (R02722, EC 4.2.1.20). Catalysed by tryptophan synthase alpha chain: trpA (IG609_009895); tryptophan synthase beta chain: trpB (IG609_009900).

## De novo pyrimidine biosynthesis, glutamine (+ PRPP) => UMP (module M00051, complete in this genome)
(1) L-Glutamine <=> Carbamoyl phosphate. 2 ATP + L-Glutamine + HCO3- + H2O <=> 2 ADP + Orthophosphate + L-Glutamate + Carbamoyl phosphate (R00575, EC 6.3.5.5). Catalysed by carbamoyl-phosphate synthase large subunit: carB (IG609_017190); carbamoyl-phosphate synthase small subunit: carA (IG609_017195).
(2) Carbamoyl phosphate <=> N-Carbamoyl-L-aspartate. Carbamoyl phosphate + L-Aspartate <=> Orthophosphate + N-Carbamoyl-L-aspartate (R01397, EC 2.1.3.2). Catalysed by aspartate carbamoyltransferase catalytic subunit: pyrB (IG609_002145); aspartate carbamoyltransferase regulatory subunit: IG609_002140.
(3) N-Carbamoyl-L-aspartate <=> (S)-Dihydroorotate. (S)-Dihydroorotate + H2O <=> N-Carbamoyl-L-aspartate (R01993, EC 3.5.2.3). Catalysed by dihydroorotase: pyrC (IG609_012255).
(4) (S)-Dihydroorotate <=> Orotate. (S)-Dihydroorotate + Quinone <=> Orotate + Hydroquinone (R01868, EC 1.3.5.2). Catalysed by dihydroorotate dehydrogenase: pyrD (IG609_008555).
(5) Orotate + 5-Phospho-alpha-D-ribose 1-diphosphate <=> Orotidine 5'-phosphate. Orotidine 5'-phosphate + Diphosphate <=> Orotate + 5-Phospho-alpha-D-ribose 1-diphosphate (R01870, EC 2.4.2.10). Catalysed by orotate phosphoribosyltransferase: pyrE (IG609_019475).
(6) Orotidine 5'-phosphate <=> UMP. Orotidine 5'-phosphate <=> UMP + CO2 (R00965, EC 4.1.1.23). Catalysed by orotidine-5'-phosphate decarboxylase: pyrF (IG609_011135).

## Glyoxylate cycle (module M00012, complete in this genome)
(1) Acetyl-CoA + Oxaloacetate <=> Citrate. Reaction R00351 (IG609_014045), as in step 1 of module M00009.
(2) Citrate <=> cis-Aconitate. Reaction R01325 (acnA, acnB), as in step 2 of module M00009.
(3) cis-Aconitate <=> Isocitrate. Reaction R01900 (acnA, acnB), as in step 2 of module M00009.
(4) Isocitrate <=> Glyoxylate. Isocitrate <=> Succinate + Glyoxylate (R00479, EC 4.1.3.1). Catalysed by isocitrate/methylisocitrate lyase: aceA (IG609_017840).
(5) Acetyl-CoA + Glyoxylate <=> (S)-Malate. (S)-Malate + CoA <=> Acetyl-CoA + H2O + Glyoxylate (R00472, EC 2.3.3.9). Catalysed by malate synthase: aceB (IG609_017845).
(6) (S)-Malate <=> Oxaloacetate. Reaction R00342 (mdh), as in step 10 of module M00009.

## Pyrimidine deoxyribonucleotide biosynthesis, UDP => dTTP (module M00938, complete in this genome)
(1) UDP <=> dUDP. Reaction R02018 (nrdE, nrdA, nrdF, nrdB), as in step 7 of module M00053.
(2) dUDP <=> dUTP. Reaction R02331 (ndk), as in step 8 of module M00053.
(3) dUTP <=> dUMP. dUTP + H2O <=> dUMP + Diphosphate (R02100, EC 3.6.1.23). Catalysed by dUTP diphosphatase: dut (IG609_019465).
(4) dUMP <=> dTMP. dUMP + 5,10-Methylenetetrahydrofolate <=> Dihydrofolate + dTMP (R02101, EC 2.1.1.45). Catalysed by thymidylate synthase: thyA (IG609_015570).
(5) dTMP <=> dTDP. ATP + dTMP <=> ADP + dTDP (R02094, EC 2.7.4.9). Catalysed by dTMP kinase: IG609_012180.
(6) dTDP <=> dTTP. ATP + dTDP <=> ADP + dTTP (R02093, EC 2.7.4.6). Catalysed by nucleoside-diphosphate kinase: ndk.

## Ornithine biosynthesis, glutamate => ornithine (module M00028, complete in this genome)
(1) L-Glutamate <=> N-Acetyl-L-glutamate. Acetyl-CoA + L-Glutamate <=> CoA + N-Acetyl-L-glutamate (R00259, EC 2.3.1.1). Catalysed by amino-acid N-acetyltransferase: argA (IG609_015515).
(2) N-Acetyl-L-glutamate <=> N-Acetyl-L-glutamate 5-phosphate. ATP + N-Acetyl-L-glutamate <=> ADP + N-Acetyl-L-glutamate 5-phosphate (R02649, EC 2.7.2.8). Catalysed by acetylglutamate kinase: argB (IG609_019165).
(3) N-Acetyl-L-glutamate 5-phosphate <=> N-Acetyl-L-glutamate 5-semialdehyde. N-Acetyl-L-glutamate 5-semialdehyde + Orthophosphate + NADP+ <=> N-Acetyl-L-glutamate 5-phosphate + NADPH + H+ (R03443, EC 1.2.1.38). Catalysed by N-acetyl-gamma-glutamyl-phosphate reductase: argC (IG609_019170).
(4) N-Acetyl-L-glutamate 5-semialdehyde <=> N-Acetylornithine. N-Acetylornithine + 2-Oxoglutarate <=> N-Acetyl-L-glutamate 5-semialdehyde + L-Glutamate (R02283, EC 2.6.1.11). Catalysed by acetylornithine/N-succinyldiaminopimelate aminotransferase: IG609_018220.
(5) N-Acetylornithine <=> L-Ornithine. N-Acetylornithine + H2O <=> Acetate + L-Ornithine (R00669, EC 3.5.1.16). Catalysed by acetylornithine deacetylase: argE (IG609_019175).

## Guanine ribonucleotide biosynthesis, IMP => GDP,GTP (module M00050, complete in this genome)
(1) IMP <=> Xanthosine 5'-phosphate. IMP + NAD+ + H2O <=> Xanthosine 5'-phosphate + NADH + H+ (R01130, EC 1.1.1.205). Catalysed by IMP dehydrogenase: guaB (IG609_005690).
(2) Xanthosine 5'-phosphate <=> GMP. ATP + Xanthosine 5'-phosphate + Ammonia <=> AMP + Diphosphate + GMP (R01230, EC 6.3.5.2). Catalysed by GMP synthase (glutamine-hydrolysing): guaA (IG609_005695), IG609_006640, IG609_006750. Alternatively: ATP + Xanthosine 5'-phosphate + L-Glutamine + H2O <=> AMP + Diphosphate + GMP + L-Glutamate (R01231, EC 6.3.5.2). Catalysed by GMP synthase (glutamine-hydrolysing): guaA, IG609_006640, IG609_006750.
(3) GMP <=> GDP. ATP + GMP <=> ADP + GDP (R00332, EC 2.7.4.8). Catalysed by guanylate kinase: gmk (IG609_019925).
(4) GDP <=> GTP. ATP + GDP <=> ADP + GTP (R00330, EC 2.7.4.6). Catalysed by nucleoside-diphosphate kinase: ndk.

## Pyrimidine ribonucleotide biosynthesis, UMP => UDP/UTP,CDP/CTP (module M00052, complete in this genome)
(1) UMP <=> UDP. ATP + UMP <=> ADP + UDP (R00158, EC 2.7.4.22). Catalysed by uridylate kinase: pyrH (IG609_015345).
(2) UDP <=> UTP. ATP + UDP <=> ADP + UTP (R00156, EC 2.7.4.6). Catalysed by nucleoside-diphosphate kinase: ndk.
(3) UTP <=> CTP. ATP + UTP + Ammonia <=> ADP + Orthophosphate + CTP (R00571, EC 6.3.4.2). Catalysed by CTP synthase: pyrG (IG609_003910). Alternatively: ATP + UTP + L-Glutamine + H2O <=> ADP + Orthophosphate + CTP + L-Glutamate (R00573, EC 6.3.4.2). Catalysed by CTP synthase: pyrG.
(4) CTP <=> CDP. ATP + CDP <=> ADP + CTP (R00570, EC 2.7.4.6). Catalysed by nucleoside-diphosphate kinase: ndk.

## Glucuronate degradation, glucuronate => pyruvate + glyceraldehyde-3P (module M00061, complete in this genome)
(1) D-Glucuronate <=> D-Fructuronate (R01482, EC 5.3.1.12). Catalysed by glucuronate isomerase: uxaC (IG609_002735).
(2) D-Fructuronate <=> D-Mannonate. D-Mannonate + NAD+ <=> D-Fructuronate + NADH + H+ (R02454, EC 1.1.1.57). Catalysed by fructuronate reductase: IG609_003555, IG609_015880.
(3) D-Mannonate <=> 2-Dehydro-3-deoxy-D-gluconate. D-Mannonate <=> 2-Dehydro-3-deoxy-D-gluconate + H2O (R05606, EC 4.2.1.8). Catalysed by mannonate dehydratase: uxuA (IG609_015090); mannonate dehydratase: IG609_001775, IG609_015895, IG609_019215.
(4) 2-Dehydro-3-deoxy-D-gluconate <=> 2-Dehydro-3-deoxy-6-phospho-D-gluconate. ATP + 2-Dehydro-3-deoxy-D-gluconate <=> ADP + 2-Dehydro-3-deoxy-6-phospho-D-gluconate (R01541, EC 2.7.1.45). Catalysed by 2-dehydro-3-deoxygluconokinase: IG609_000305.
(5) 2-Dehydro-3-deoxy-6-phospho-D-gluconate <=> Pyruvate + D-Glyceraldehyde 3-phosphate. 2-Dehydro-3-deoxy-6-phospho-D-gluconate <=> D-Glyceraldehyde 3-phosphate + Pyruvate (R05605, EC 4.1.2.14). Catalysed by 2-dehydro-3-deoxyphosphogluconate aldolase / (4S)-4-hydroxy-2-oxoglutarate aldolase: IG609_008810.

## ADP-LDmanHep biosynthesis, sedoheptulose-7P => ADP-LDmanHep (module M00064, complete in this genome)
(1) Sedoheptulose 7-phosphate <=> D-glycero-beta-D-manno-Heptose 7-phosphate (R05645, EC 5.3.1.28). Catalysed by D-sedoheptulose 7-phosphate isomerase: lpcA (IG609_004335).
(2) D-glycero-beta-D-manno-Heptose 7-phosphate <=> D-glycero-beta-D-manno-Heptose 1,7-bisphosphate. ATP + D-glycero-beta-D-manno-Heptose 7-phosphate <=> ADP + D-glycero-beta-D-manno-Heptose 1,7-bisphosphate (R05646, EC 2.7.1.167). Catalysed by D-beta-D-heptose 7-phosphate kinase / D-beta-D-heptose 1-phosphate adenosyltransferase: hldE (IG609_003825).
(3) D-glycero-beta-D-manno-Heptose 1,7-bisphosphate <=> D-glycero-beta-D-manno-Heptose 1-phosphate. D-glycero-beta-D-manno-Heptose 1,7-bisphosphate + H2O <=> D-glycero-beta-D-manno-Heptose 1-phosphate + Orthophosphate (R05647, EC 3.1.3.82). Catalysed by D-glycero-D-manno-heptose 1,7-bisphosphate phosphatase: gmhB (IG609_004100).
(4) D-glycero-beta-D-manno-Heptose 1-phosphate <=> ADP-D-glycero-beta-D-manno-heptose. ATP + D-glycero-beta-D-manno-Heptose 1-phosphate <=> Diphosphate + ADP-D-glycero-beta-D-manno-heptose (R05644, EC 2.7.7.70). Catalysed by D-beta-D-heptose 7-phosphate kinase / D-beta-D-heptose 1-phosphate adenosyltransferase: hldE.
(5) ADP-D-glycero-beta-D-manno-heptose <=> ADP-L-glycero-beta-D-manno-heptose (R05176, EC 5.1.3.20). Catalysed by ADP-L-glycero-D-manno-heptose 6-epimerase: rfaD (IG609_019345).

## NAD biosynthesis, aspartate => quinolinate => NAD (module M00115, complete in this genome)
(1) L-Aspartate <=> Iminoaspartate. L-Aspartate + Oxygen <=> Iminoaspartate + Hydrogen peroxide (R00481, EC 1.4.3.16). Catalysed by L-aspartate oxidase: nadB (IG609_005315).
(2) Iminoaspartate <=> Quinolinate. Quinolinate + 2 H2O + Orthophosphate <=> Iminoaspartate + Glycerone phosphate (R04292, EC 2.5.1.72). Catalysed by quinolinate synthase: nadA (IG609_013920).
